# Metabolic pathways - Cucurbita moschata (crookneck pumpkin) (part 4 of 12)
KEGG pathway cmos01100
Organism: Cucurbita moschata (crookneck pumpkin) (Eukaryotes > Plants > Eudicots > Cucumber family)
The steps and any description are KEGG's general ones. This genome's genes are matched to them by orthology.

Ornithine biosynthesis, glutamate => ornithine (module M00028, complete in this genome)
(5) N-Acetylornithine <=> L-Ornithine. N-Acetylornithine + H2O <=> Acetate + L-Ornithine (R00669, EC 3.5.1.14, 3.5.1.16). Catalysed by acetylornithine deacetylase: 111437467, 111464009; aminoacylase: 111451263, 111464784. Alternatively: N-Acetylornithine + L-Glutamate <=> L-Ornithine + N-Acetyl-L-glutamate (R02282, EC 2.3.1.35). Catalysed by glutamate N-acetyltransferase / amino-acid N-acetyltransferase: 111441793.

Pyrimidine degradation, uracil => beta-alanine, thymine => 3-aminoisobutanoate (module M00046, complete in this genome)
(1) Uracil <=> 5,6-Dihydrouracil. 5,6-Dihydrouracil + NADP+ <=> Uracil + NADPH + H+ (R00978, EC 1.3.1.2). Catalysed by dihydropyrimidine dehydrogenase (NADP+): 111431318, 111457127.
(2) 5,6-Dihydrouracil <=> 3-Ureidopropionate. 5,6-Dihydrouracil + H2O <=> 3-Ureidopropionate (R02269, EC 3.5.2.2). Catalysed by dihydropyrimidinase: 111459263.
(3) 3-Ureidopropionate <=> beta-Alanine. 3-Ureidopropionate + H2O <=> beta-Alanine + CO2 + Ammonia (R00905, EC 3.5.1.6). Catalysed by beta-ureidopropionase: 111434483, 111434489, 111455342.
(4) New starting compound: Thymine <=> (R)-5,6-Dihydrothymine. (R)-5,6-Dihydrothymine + NADP+ <=> Thymine + NADPH + H+ (R01415, EC 1.3.1.2). Catalysed by dihydropyrimidine dehydrogenase (NADP+): 111431318, 111457127.
(5) (R)-5,6-Dihydrothymine <=> (R)-3-Ureidoisobutyrate. (R)-5,6-Dihydrothymine + H2O <=> (R)-3-Ureidoisobutyrate (R03055, EC 3.5.2.2). Catalysed by dihydropyrimidinase: 111459263.
(6) (R)-3-Ureidoisobutyrate <=> (R)-3-Amino-2-methylpropanoate. (R)-3-Ureidoisobutyrate + H2O <=> (R)-3-Amino-2-methylpropanoate + CO2 + Ammonia (R04666, EC 3.5.1.6). Catalysed by beta-ureidopropionase: 111434483, 111434489, 111455342.

Glyoxylate cycle (module M00012, complete in this genome)
(1) Acetyl-CoA + Oxaloacetate <=> Citrate. Reaction R00351 (111448813, 111451804, 111455982, 111460686), as in step 1 of module M00010.
(2) Citrate <=> cis-Aconitate. Reaction R01325 (111433852, 111437101, 111453391, 111455127), as in step 2 of module M00010.
(3) cis-Aconitate <=> Isocitrate. Reaction R01900 (111433852, 111437101, 111453391, 111455127), as in step 2 of module M00010.
(4) Isocitrate <=> Glyoxylate. Isocitrate <=> Succinate + Glyoxylate (R00479, EC 4.1.3.1). Catalysed by isocitrate/methylisocitrate lyase: 111448305, 111451696.
(5) Acetyl-CoA + Glyoxylate <=> (S)-Malate. (S)-Malate + CoA <=> Acetyl-CoA + H2O + Glyoxylate (R00472, EC 2.3.3.9). Catalysed by malate synthase: 111431278.
(6) (S)-Malate <=> Oxaloacetate. (S)-Malate + NAD+ <=> Oxaloacetate + NADH + H+ (R00342, EC 1.1.1.37). Catalysed by malate dehydrogenase: 111431785, 111460212, 111464491; malate dehydrogenase: 111429844, 111430790, 111440946, 111447117, 111453405, 111463458.

C4-dicarboxylic acid cycle, NAD - malic enzyme type (module M00171, complete in this genome)
(1) Phosphoenolpyruvate <=> Oxaloacetate. Orthophosphate + Oxaloacetate <=> H2O + Phosphoenolpyruvate + CO2 (R00345, EC 4.1.1.31). Catalysed by phosphoenolpyruvate carboxylase: 111435692, 111437177, 111443191, 111446002, 111455185.
(2) Oxaloacetate <=> L-Aspartate. L-Aspartate + 2-Oxoglutarate <=> Oxaloacetate + L-Glutamate (R00355, EC 2.6.1.1). Catalysed by aspartate aminotransferase, chloroplastic: 111454435, 111462770; aspartate aminotransferase, cytoplasmic: 111443035, 111446306; aspartate aminotransferase, mitochondrial: 111437139, 111453864, 111454891.
(3) L-Aspartate <=> Oxaloacetate. Reaction R00355 (111454435, 111462770, 111443035, 111446306, 111437139, 111453864, 111454891), as in step 2 of module M00171.
(4) Oxaloacetate <=> (S)-Malate. Reaction R00342 (111431785, 111460212, 111464491, 111429844, 111430790, 111440946, 111447117, 111453405, 111463458), as in step 6 of module M00012.
(5) (S)-Malate <=> Pyruvate. (S)-Malate + NAD+ <=> Pyruvate + CO2 + NADH + H+ (R00214, EC 1.1.1.39). Catalysed by malate dehydrogenase (decarboxylating): 111432147, 111454410, 111464523.
(6) Pyruvate <=> L-Alanine. L-Alanine + 2-Oxoglutarate <=> Pyruvate + L-Glutamate (R00258, EC 2.6.1.2). Catalysed by alanine transaminase: 111456238, 111457715, 111464176; glutamate--glyoxylate aminotransferase: 111449625, 111458746, 111458747, 111462665.
(7) L-Alanine <=> Pyruvate. Reaction R00258 (111456238, 111457715, 111464176, 111449625, 111458746, 111458747, 111462665), as in step 6 of module M00171.
(8) Pyruvate <=> Phosphoenolpyruvate. ATP + Pyruvate + Orthophosphate <=> AMP + Phosphoenolpyruvate + Diphosphate (R00206, EC 2.7.9.1). Catalysed by pyruvate, orthophosphate dikinase: 111457702.

Pyrimidine deoxyribonucleotide biosynthesis, UDP => dTTP (module M00938, complete in this genome)
(1) UDP <=> dUDP. Reaction R02018 (111452947, 111452987, 111463501, 111442318, 111445088), as in step 7 of module M00053.
(2) dUDP <=> dUTP. Reaction R02331 (111431289, 111442462, 111447020, 111456972), as in step 8 of module M00053.
(3) dUTP <=> dUMP. dUTP + H2O <=> dUMP + Diphosphate (R02100, EC 3.6.1.23). Catalysed by dUTP diphosphatase: 111462556.
(4) dUMP <=> dTMP. dUMP + 5,10-Methylenetetrahydrofolate <=> Dihydrofolate + dTMP (R02101, EC 2.1.1.45). Catalysed by dihydrofolate reductase / thymidylate synthase: 111448895, 111451711.
(5) dTMP <=> dTDP. ATP + dTMP <=> ADP + dTDP (R02094, EC 2.7.4.9). Catalysed by dTMP kinase: 111452153.
(6) dTDP <=> dTTP. ATP + dTDP <=> ADP + dTTP (R02093, EC 2.7.4.6). Catalysed by nucleoside-diphosphate kinase: 111431289, 111442462, 111447020, 111456972.

Thiamine biosynthesis, plants, AIR (+ NAD+) => TMP/thiamine/TPP (module M00897, complete in this genome)
(1) Glycine + NAD+ <=> ADP-5-ethyl-4-methylthiazole-2-carboxylate. NAD+ + Glycine + [Protein]-L-cysteine <=> ADP-5-ethyl-4-methylthiazole-2-carboxylate + Nicotinamide + [Protein]-dehydroalanine + 3 H2O (R10685, EC 2.4.2.60). Catalysed by cysteine-dependent adenosine diphosphate thiazole synthase: 111438464, 111448035.
(2) ADP-5-ethyl-4-methylthiazole-2-carboxylate <=> 2-(2-Carboxy-4-methylthiazol-5-yl)ethyl phosphate. Reaction R10711. No gene is listed for this step.
(3) New starting compound: Aminoimidazole ribotide <=> 4-Amino-2-methyl-5-(phosphooxymethyl)pyrimidine. Aminoimidazole ribotide + S-Adenosyl-L-methionine <=> 4-Amino-2-methyl-5-(phosphooxymethyl)pyrimidine + 5'-Deoxyadenosine + L-Methionine + Formate + CO (R03472, EC 4.1.99.17). Catalysed by phosphomethylpyrimidine synthase: 111452695, 111464788.
(4) 4-Amino-2-methyl-5-(phosphooxymethyl)pyrimidine <=> 4-Amino-5-hydroxymethyl-2-methylpyrimidine diphosphate. ATP + 4-Amino-2-methyl-5-(phosphooxymethyl)pyrimidine <=> ADP + 4-Amino-5-hydroxymethyl-2-methylpyrimidine diphosphate (R04509, EC 2.7.4.7). Catalysed by hydroxymethylpyrimidine kinase / phosphomethylpyrimidine kinase / thiamine-phosphate diphosphorylase: 111458768.
(5) 4-Amino-5-hydroxymethyl-2-methylpyrimidine diphosphate + 2-(2-Carboxy-4-methylthiazol-5-yl)ethyl phosphate <=> Thiamin monophosphate. 4-Amino-5-hydroxymethyl-2-methylpyrimidine diphosphate + 2-(2-Carboxy-4-methylthiazol-5-yl)ethyl phosphate <=> Thiamin monophosphate + Diphosphate + CO2 (R10712, EC 2.5.1.3). Catalysed by hydroxymethylpyrimidine kinase / phosphomethylpyrimidine kinase / thiamine-phosphate diphosphorylase: 111458768.
(6) Thiamin monophosphate <=> Thiamine. Thiamin monophosphate + H2O <=> Thiamine + Orthophosphate (R02135, EC 3.1.3.100). Catalysed by ribosome biogenesis GTPase / thiamine phosphate phosphatase: 111454543; thiamine phosphate phosphatase / amino-HMP aminohydrolase: 111433538, 111461743.
(7) Thiamine <=> Thiamin diphosphate. ATP + Thiamine <=> AMP + Thiamin diphosphate (R00619, EC 2.7.6.2). Catalysed by thiamine pyrophosphokinase: 111455967, 111460928.

Guanine ribonucleotide biosynthesis, IMP => GDP,GTP (module M00050, complete in this genome)
(1) IMP <=> Xanthosine 5'-phosphate. IMP + NAD+ + H2O <=> Xanthosine 5'-phosphate + NADH + H+ (R01130, EC 1.1.1.205). Catalysed by IMP dehydrogenase: 111455460.
(2) Xanthosine 5'-phosphate <=> GMP. ATP + Xanthosine 5'-phosphate + Ammonia <=> AMP + Diphosphate + GMP (R01230, EC 6.3.5.2). Catalysed by GMP synthase (glutamine-hydrolysing): 111459626. Alternatively: ATP + Xanthosine 5'-phosphate + L-Glutamine + H2O <=> AMP + Diphosphate + GMP + L-Glutamate (R01231, EC 6.3.5.2). Catalysed by GMP synthase (glutamine-hydrolysing): 111459626.
(3) GMP <=> GDP. ATP + GMP <=> ADP + GDP (R00332, EC 2.7.4.8). Catalysed by guanylate kinase: 111432467, 111435565, 111454231, 111457439.
(4) GDP <=> GTP. ATP + GDP <=> ADP + GTP (R00330, EC 2.7.4.6). Catalysed by nucleoside-diphosphate kinase: 111431289, 111442462, 111447020, 111456972.

Flavanone biosynthesis, phenylalanine => naringenin (module M00137, complete in this genome)
(1) L-Phenylalanine <=> trans-Cinnamate. Reaction R00697 (111433131, 111433140, 111433142, 111449086, 111449646, 111461649, 111463060, 111463284, 111463285, 111463286, 111463287, 111463288, 111463344, 111463389, 111463390, 111463391), as in step 1 of module M00039.
(2) trans-Cinnamate <=> 4-Coumarate. Reaction R02253 (111436256, 111448702, 111451474, 111452469), as in step 2 of module M00039.
(3) 4-Coumarate <=> p-Coumaroyl-CoA. Reaction R01616 (111429639, 111431280, 111436262, 111441212, 111441628, 111442288, 111449548, 111451685, 111452267, 111452734, 111455820, 111457035, 111460853, 111460855, 111464107), as in step 4 of module M00039.
(4) p-Coumaroyl-CoA <=> Naringenin chalcone. p-Coumaroyl-CoA + 3 Malonyl-CoA <=> Naringenin chalcone + 4 CoA + 3 CO2 (R01613, EC 2.3.1.74). Catalysed by chalcone synthase: 111441531, 111441532, 111460065.
(5) Naringenin chalcone <=> Naringenin. Naringenin <=> Naringenin chalcone (R02446, EC 5.5.1.6). Catalysed by chalcone isomerase: 111444733, 111447946.

Tyrosine degradation, tyrosine => homogentisate (module M00044, complete in this genome)
(1) L-Tyrosine <=> 3-(4-Hydroxyphenyl)pyruvate. L-Tyrosine + 2-Oxoglutarate <=> 3-(4-Hydroxyphenyl)pyruvate + L-Glutamate (R00734, EC 2.6.1.1, 2.6.1.5, 2.6.1.9). Catalysed by aspartate aminotransferase, chloroplastic: 111454435, 111462770; tyrosine aminotransferase: 111446697, 111451024, 111451743, 111451744, 111451745; histidinol-phosphate aminotransferase: 111439036, 111439116; aspartate aminotransferase, cytoplasmic: 111443035, 111446306; aspartate aminotransferase, mitochondrial: 111437139, 111453864, 111454891; bifunctional aspartate aminotransferase and glutamate/aspartate-prephenate aminotransferase: 111447760.
(2) 3-(4-Hydroxyphenyl)pyruvate <=> Homogentisate. 3-(4-Hydroxyphenyl)pyruvate + Oxygen <=> Homogentisate + CO2 (R02521, EC 1.13.11.27). Catalysed by 4-hydroxyphenylpyruvate dioxygenase: 111443388, 111446590.
(3) Homogentisate <=> 4-Maleylacetoacetate. Homogentisate + Oxygen <=> 4-Maleylacetoacetate (R02519, EC 1.13.11.5). Catalysed by homogentisate 1,2-dioxygenase: 111447335.
(4) 4-Maleylacetoacetate <=> 4-Fumarylacetoacetate (R03181, EC 5.2.1.2). Catalysed by maleylacetoacetate isomerase: 111441820, 111451336, 111451337.
(5) 4-Fumarylacetoacetate <=> Acetoacetate + Fumarate. Acetoacetate + Fumarate <=> 4-Fumarylacetoacetate + H2O (R01364, EC 3.7.1.2). Catalysed by fumarylacetoacetase: 111433704, 111453627.

Coenzyme A biosynthesis, pantothenate => CoA (module M00120, complete in this genome)
(1) Pantothenate <=> D-4'-Phosphopantothenate. ATP + Pantothenate <=> ADP + D-4'-Phosphopantothenate (R03018, EC 2.7.1.33). Catalysed by type II pantothenate kinase: 111449739.
(2) D-4'-Phosphopantothenate <=> (R)-4'-Phosphopantothenoyl-L-cysteine. ATP + D-4'-Phosphopantothenate + L-Cysteine <=> AMP + Diphosphate + (R)-4'-Phosphopantothenoyl-L-cysteine (R04230, EC 6.3.2.51). Catalysed by phosphopantothenate---cysteine ligase (ATP): 111454754.
(3) (R)-4'-Phosphopantothenoyl-L-cysteine <=> Pantetheine 4'-phosphate. (R)-4'-Phosphopantothenoyl-L-cysteine <=> Pantetheine 4'-phosphate + CO2 (R03269, EC 4.1.1.36). Catalysed by phosphopantothenoylcysteine decarboxylase: 111430070, 111431412, 111440889, 111456973.
(4) Pantetheine 4'-phosphate <=> Dephospho-CoA. ATP + Pantetheine 4'-phosphate <=> Diphosphate + Dephospho-CoA (R03035, EC 2.7.7.3). Catalysed by pantetheine-phosphate adenylyltransferase: 111451700.
(5) Dephospho-CoA <=> CoA. ATP + Dephospho-CoA <=> ADP + CoA (R00130, EC 2.7.1.24). Catalysed by dephospho-CoA kinase: 111452128.

Heme biosynthesis, plants and bacteria, glutamate => heme (module M00121, complete in this genome)
(1) L-Glutamate <=> L-Glutamyl-tRNA(Glu). tRNA(Glu) + L-Glutamate + ATP <=> L-Glutamyl-tRNA(Glu) + Diphosphate + AMP (R05578, EC 6.1.1.17). Catalysed by glutamyl-tRNA synthetase: 111435196, 111455317, 111461971.
(2) L-Glutamyl-tRNA(Glu) <=> (S)-4-Amino-5-oxopentanoate. Reaction R04109. No gene is listed for this step.
(3) (S)-4-Amino-5-oxopentanoate <=> 5-Aminolevulinate. 5-Aminolevulinate <=> (S)-4-Amino-5-oxopentanoate (R02272, EC 5.4.3.8). Catalysed by glutamate-1-semialdehyde 2,1-aminomutase: 111434600, 111455206.
(4) 5-Aminolevulinate <=> Porphobilinogen. 2 5-Aminolevulinate <=> Porphobilinogen + 2 H2O (R00036, EC 4.2.1.24). Catalysed by porphobilinogen synthase: 111457708.
(5) Porphobilinogen <=> Hydroxymethylbilane. Reaction R00084. No gene is listed for this step.
(6) Hydroxymethylbilane <=> Uroporphyrinogen III. Reaction R03165. No gene is listed for this step.
(7) Uroporphyrinogen III <=> Coproporphyrinogen III. Uroporphyrinogen III <=> Coproporphyrinogen III + 4 CO2 (R03197, EC 4.1.1.37). Catalysed by uroporphyrinogen decarboxylase: 111437623.
(8) Coproporphyrinogen III <=> Protoporphyrinogen IX. Coproporphyrinogen III + Oxygen <=> Protoporphyrinogen IX + 2 CO2 + 2 H2O (R03220, EC 1.3.3.3). Catalysed by coproporphyrinogen III oxidase: 111437564.
(9) Protoporphyrinogen IX <=> Protoporphyrin. Reaction R03222 or R09489 or R12605. No gene is listed for this step.
(10) Protoporphyrin <=> Heme. Reaction R00310. No gene is listed for this step.

Biotin biosynthesis, pimeloyl-ACP/CoA => biotin (module M00123, complete in this genome)
(1) Pimeloyl-[acyl-carrier protein] <=> 8-Amino-7-oxononanoate. Pimeloyl-[acyl-carrier protein] + L-Alanine <=> 8-Amino-7-oxononanoate + Acyl-carrier protein + CO2 (R10124, EC 2.3.1.47). Catalysed by 8-amino-7-oxononanoate synthase: 111435700.
(2) New starting compound: Pimeloyl-CoA <=> 8-Amino-7-oxononanoate. Pimeloyl-CoA + L-Alanine <=> 8-Amino-7-oxononanoate + CoA + CO2 (R03210, EC 2.3.1.47). Catalysed by 8-amino-7-oxononanoate synthase: 111435700.
(3) 8-Amino-7-oxononanoate <=> 7,8-Diaminononanoate. S-Adenosyl-L-methionine + 8-Amino-7-oxononanoate <=> S-Adenosyl-4-methylthio-2-oxobutanoate + 7,8-Diaminononanoate (R03231, EC 2.6.1.62). Catalysed by bifunctional dethiobiotin synthetase / spermidine---8-amino-7-oxononanoate transaminase: 111435969.
(4) 7,8-Diaminononanoate <=> Dethiobiotin. ATP + 7,8-Diaminononanoate + CO2 <=> ADP + Orthophosphate + Dethiobiotin (R03182, EC 6.3.3.3). Catalysed by bifunctional dethiobiotin synthetase / spermidine---8-amino-7-oxononanoate transaminase: 111435969.
(5) Dethiobiotin <=> Biotin. Dethiobiotin + Sulfur donor + 2 S-Adenosyl-L-methionine + 2 e- + 2 H+ <=> Biotin + 2 L-Methionine + 2 5'-Deoxyadenosine (R01078, EC 2.8.1.6). Catalysed by biotin synthase: 111436330.

C5 isoprenoid biosynthesis, non-mevalonate pathway (module M00096, complete in this genome)
(1) D-Glyceraldehyde 3-phosphate + Pyruvate <=> 1-Deoxy-D-xylulose 5-phosphate. Pyruvate + D-Glyceraldehyde 3-phosphate <=> 1-Deoxy-D-xylulose 5-phosphate + CO2 (R05636, EC 2.2.1.7). Catalysed by 1-deoxy-D-xylulose-5-phosphate synthase: 111436056, 111436948, 111440977, 111454271, 111459988.
(2) 1-Deoxy-D-xylulose 5-phosphate <=> 2-C-Methyl-D-erythritol 4-phosphate. 2-C-Methyl-D-erythritol 4-phosphate + NADP+ <=> 1-Deoxy-D-xylulose 5-phosphate + NADPH + H+ (R05688, EC 1.1.1.267). Catalysed by 1-deoxy-D-xylulose-5-phosphate reductoisomerase: 111429924.
(3) 2-C-Methyl-D-erythritol 4-phosphate <=> 4-(Cytidine 5'-diphospho)-2-C-methyl-D-erythritol. 2-C-Methyl-D-erythritol 4-phosphate + CTP <=> 4-(Cytidine 5'-diphospho)-2-C-methyl-D-erythritol + Diphosphate (R05633, EC 2.7.7.60). Catalysed by 2-C-methyl-D-erythritol 4-phosphate cytidylyltransferase: 111436084.
(4) 4-(Cytidine 5'-diphospho)-2-C-methyl-D-erythritol <=> 2-Phospho-4-(cytidine 5'-diphospho)-2-C-methyl-D-erythritol. Reaction R05634. No gene is listed for this step.
(5) 2-Phospho-4-(cytidine 5'-diphospho)-2-C-methyl-D-erythritol <=> 2-C-Methyl-D-erythritol 2,4-cyclodiphosphate. 2-Phospho-4-(cytidine 5'-diphospho)-2-C-methyl-D-erythritol <=> 2-C-Methyl-D-erythritol 2,4-cyclodiphosphate + CMP (R05637, EC 4.6.1.12). Catalysed by 2-C-methyl-D-erythritol 2,4-cyclodiphosphate synthase: 111447862.
(6) 2-C-Methyl-D-erythritol 2,4-cyclodiphosphate <=> 1-Hydroxy-2-methyl-2-butenyl 4-diphosphate. Reaction R08689 or R10859. No gene is listed for this step.
(7) 1-Hydroxy-2-methyl-2-butenyl 4-diphosphate <=> Isopentenyl diphosphate. Reaction R05884. No gene is listed for this step.
(8) Isopentenyl diphosphate <=> Dimethylallyl diphosphate (R01123, EC 5.3.3.2). Catalysed by isopentenyl-diphosphate Delta-isomerase: 111461377.

Molybdenum cofactor biosynthesis, GTP => molybdenum cofactor (module M00880, complete in this genome)
(1) GTP <=> (8S)-3',8-Cyclo-7,8-dihydroguanosine 5'-triphosphate. GTP + S-Adenosyl-L-methionine + Reduced acceptor <=> (8S)-3',8-Cyclo-7,8-dihydroguanosine 5'-triphosphate + 5'-Deoxyadenosine + L-Methionine + Acceptor (R09394, EC 4.1.99.22). Catalysed by GTP 3',8-cyclase: 111456451.
(2) (8S)-3',8-Cyclo-7,8-dihydroguanosine 5'-triphosphate <=> Precursor Z. (8S)-3',8-Cyclo-7,8-dihydroguanosine 5'-triphosphate + H2O <=> Precursor Z + Diphosphate (R11372, EC 4.6.1.17). Catalysed by cyclic pyranopterin monophosphate synthase: 111460849.
(3) Precursor Z <=> Molybdopterin. Precursor Z + 2 Thiocarboxy-[sulfur-carrier protein] <=> Molybdopterin + 2 Sulfur-carrier protein (R09395, EC 2.8.1.12). Catalysed by molybdopterin synthase catalytic subunit: 111459270.
(4) Molybdopterin <=> Adenylated molybdopterin. ATP + Molybdopterin <=> Diphosphate + Adenylated molybdopterin (R09726, EC 2.7.7.75). Catalysed by gephyrin: 111461625.
(5) Adenylated molybdopterin <=> Molybdoenzyme molybdenum cofactor. Adenylated molybdopterin + Molybdate <=> Molybdoenzyme molybdenum cofactor + AMP + H2O (R09735, EC 2.10.1.1). Catalysed by gephyrin: 111461625.

Adenine ribonucleotide biosynthesis, IMP => ADP,ATP (module M00049, complete in this genome)
(1) IMP <=> N6-(1,2-Dicarboxyethyl)-AMP. GTP + IMP + L-Aspartate <=> GDP + Orthophosphate + N6-(1,2-Dicarboxyethyl)-AMP (R01135, EC 6.3.4.4). Catalysed by adenylosuccinate synthase: 111432453, 111435468.
(2) N6-(1,2-Dicarboxyethyl)-AMP <=> AMP. N6-(1,2-Dicarboxyethyl)-AMP <=> Fumarate + AMP (R01083, EC 4.3.2.2). Catalysed by adenylosuccinate lyase: 111447503, 111458510.
(3) AMP <=> ADP. ATP + AMP <=> 2 ADP (R00127, EC 2.7.4.3). Catalysed by adenylate kinase: 111429879, 111435183, 111441994, 111444160, 111445530, 111447674, 111453784, 111457238, 111459322, 111463590; adenylate kinase: 111448278, 111451671.
(4) ADP <=> ATP. ATP + NDP <=> ADP + Nucleoside triphosphate (R00331, EC 2.7.4.6). Catalysed by nucleoside-diphosphate kinase: 111431289, 111442462, 111447020, 111456972.

C5 isoprenoid biosynthesis, mevalonate pathway (module M00095, complete in this genome)
(1) Acetyl-CoA <=> Acetoacetyl-CoA. Reaction R00238 (111434253, 111435217, 111455027, 111432213, 111437290, 111460377, 111463891), as in step 28 of module M00087.
(2) Acetoacetyl-CoA + Acetyl-CoA <=> (S)-3-Hydroxy-3-methylglutaryl-CoA. Reaction R01978. No gene is listed for this step.
(3) (S)-3-Hydroxy-3-methylglutaryl-CoA <=> (R)-Mevalonate. Reaction R02082. No gene is listed for this step.
(4) (R)-Mevalonate <=> (R)-5-Phosphomevalonate. ATP + (R)-Mevalonate <=> ADP + (R)-5-Phosphomevalonate (R02245, EC 2.7.1.36). Catalysed by mevalonate kinase: 111447000.
(5) (R)-5-Phosphomevalonate <=> (R)-5-Diphosphomevalonate. ATP + (R)-5-Phosphomevalonate <=> ADP + (R)-5-Diphosphomevalonate (R03245, EC 2.7.4.2). Catalysed by phosphomevalonate kinase: 111454316.
(6) (R)-5-Diphosphomevalonate <=> Isopentenyl diphosphate. Reaction R01121. No gene is listed for this step.
(7) Isopentenyl diphosphate <=> Dimethylallyl diphosphate. Reaction R01123 (111461377), as in step 8 of module M00096.

C4-dicarboxylic acid cycle, NADP - malic enzyme type (module M00172, complete in this genome)
(1) Phosphoenolpyruvate <=> Oxaloacetate. Reaction R00345 (111435692, 111437177, 111443191, 111446002, 111455185), as in step 1 of module M00171.
(2) Oxaloacetate <=> (S)-Malate. (S)-Malate + NADP+ <=> Oxaloacetate + NADPH + H+ (R00343, EC 1.1.1.82). Catalysed by malate dehydrogenase (NADP+): 111449691.
(3) (S)-Malate <=> Pyruvate + CO2. (S)-Malate + NADP+ <=> Pyruvate + CO2 + NADPH + H+ (R00216, EC 1.1.1.40). Catalysed by malate dehydrogenase (oxaloacetate-decarboxylating)(NADP+): 111436772, 111452242, 111454390, 111455943, 111457964, 111461666, 111462379.
(4) Pyruvate <=> Phosphoenolpyruvate. Reaction R00206 (111457702), as in step 8 of module M00171.

Glycine cleavage system (module M00621, complete in this genome)
(1) Glycine + Lipoylprotein <=> [Protein]-S8-aminomethyldihydrolipoyllysine + CO2 (R03425, EC 1.4.4.2). Catalysed by glycine cleavage system P protein (glycine dehydrogenase): 111454711, 111462605.
(2) [Protein]-S8-aminomethyldihydrolipoyllysine + Tetrahydrofolate <=> Dihydrolipoylprotein + 5,10-Methylenetetrahydrofolate + Ammonia (R04125, EC 2.1.2.10). Catalysed by glycine cleavage system T protein (aminomethyltransferase): 111431648, 111456958.
(3) Dihydrolipoylprotein <=> Lipoylprotein. Dihydrolipoylprotein + NAD+ <=> Lipoylprotein + NADH + H+ (R03815, EC 1.8.1.4). Catalysed by dihydrolipoyl dehydrogenase: 111436824, 111442566, 111460346.
(4) From the substrate of step 2: Glycine + Tetrahydrofolate <=> Ammonia + 5,10-Methylenetetrahydrofolate. Reaction R01221 (111454711, 111462605, 111436824, 111442566, 111460346, 111431648, 111456958, 111433999, 111434000, 111437487, 111455190), as in step 10 of module M00532.

Leucine biosynthesis, 2-oxoisovalerate => 2-oxoisocaproate (module M00432, complete in this genome)
(1) 3-Methyl-2-oxobutanoic acid + Acetyl-CoA <=> alpha-Isopropylmalate. alpha-Isopropylmalate + CoA <=> Acetyl-CoA + 3-Methyl-2-oxobutanoic acid + H2O (R01213, EC 2.3.3.13). Catalysed by 2-isopropylmalate synthase: 111441807, 111441856, 111452159.
(2) alpha-Isopropylmalate => (2R,3S)-3-Isopropylmalate. alpha-Isopropylmalate <=> 2-Isopropylmaleate + H2O (R03968, EC 4.2.1.33). Catalysed by 3-isopropylmalate/(R)-2-methylmalate dehydratase large subunit: 111463365. Then: (2R,3S)-3-Isopropylmalate <=> 2-Isopropylmaleate + H2O (R04001, EC 4.2.1.33). Catalysed by 3-isopropylmalate/(R)-2-methylmalate dehydratase large subunit: 111463365.
(3) (2R,3S)-3-Isopropylmalate <=> 4-Methyl-2-oxopentanoate. (2R,3S)-3-Isopropylmalate + NAD+ <=> (2S)-2-Isopropyl-3-oxosuccinate + NADH + H+ (R04426, EC 1.1.1.85). Catalysed by 3-isopropylmalate dehydrogenase: 111452151. Then: 4-Methyl-2-oxopentanoate + CO2 <=> (2S)-2-Isopropyl-3-oxosuccinate (R01652). Non-enzymatic.

Fatty acid biosynthesis, initiation (module M00082, complete in this genome)
(1) Acetyl-CoA <=> Malonyl-CoA. ATP + Acetyl-CoA + HCO3- <=> ADP + Orthophosphate + Malonyl-CoA (R00742, EC 6.4.1.2). Catalysed by acetyl-CoA carboxylase, biotin carboxylase subunit: 111432504; acetyl-CoA carboxylase carboxyl transferase subunit alpha: 111431939, 111438189, 111452196, 111453714; acetyl-CoA carboxylase carboxyl transferase subunit beta: accD (36165109); acetyl-CoA carboxylase biotin carboxyl carrier protein: 111437006, 111444423, 111450672, 111452855; acetyl-CoA carboxylase / biotin carboxylase 1: 111445332.
(2) Malonyl-CoA <=> Malonyl-[acyl-carrier protein]. Malonyl-CoA + Acyl-carrier protein <=> CoA + Malonyl-[acyl-carrier protein] (R01626, EC 2.3.1.39). Catalysed by [acyl-carrier-protein] S-malonyltransferase: 111451998, 111464852.
(3) From the substrate of step 1: Acetyl-CoA <=> Acetyl-[acyl-carrier protein]. Reaction R01624. No gene is listed for this step.
(4) Acetyl-[acyl-carrier protein] + Malonyl-[acyl-carrier protein] <=> Acetoacetyl-[acp]. Reaction R04355 (111434056, 111434151, 111434152, 111434157, 111439238, 111440727, 111444267, 111451805, 111457319, 111461770), as in step 1 of module M00083.
Alternative to steps 3-4: Acetyl-CoA + Malonyl-[acyl-carrier protein] <=> Acetoacetyl-[acp]. Acetyl-CoA + Malonyl-[acyl-carrier protein] <=> Acetoacetyl-[acp] + CoA + CO2 (R10707, EC 2.3.1.180). Catalysed by 3-oxoacyl-[acyl-carrier-protein] synthase III: 111430381, 111459240.

Triacylglycerol biosynthesis (module M00089, complete in this genome)
(1) sn-Glycerol 3-phosphate <=> 1-Acyl-sn-glycerol 3-phosphate. sn-Glycerol 3-phosphate + Acyl-CoA <=> 1-Acyl-sn-glycerol 3-phosphate + CoA (R00851, EC 2.3.1.15). Catalysed by glycerol-3-phosphate O-acyltransferase: ATS1;2 (111437394), ATS1;1 (111464113); glycerol-3-phosphate O-acyltransferase 3/4: 111435115, 111455336; glycerol-3-phosphate acyltransferase: 111437075, 111442466, 111453476, 111455332, 111455913, 111458202, 111460384, 111461154.
(2) 1-Acyl-sn-glycerol 3-phosphate <=> Phosphatidate. Phosphatidate + CoA <=> 1-Acyl-sn-glycerol 3-phosphate + Acyl-CoA (R02241, EC 2.3.1.51). Catalysed by 1-acyl-sn-glycerol-3-phosphate acyltransferase: 111432783, 111455408; lysocardiolipin and lysophospholipid acyltransferase: 111437804, 111453977, 111462559; lysophospholipid acyltransferase: 111438713, 111446492; lysophosphatidic acid acyltransferase / lysophosphatidylinositol acyltransferase: 111434628, 111442191, 111452810; TAG lipase / steryl ester hydrolase / phospholipase A2 / LPA acyltransferase: 111432479, 111439408.
(3) Phosphatidate <=> 1,2-Diacyl-sn-glycerol. Phosphatidate + H2O <=> 1,2-Diacyl-sn-glycerol + Orthophosphate (R02239, EC 3.1.3.4). Catalysed by phosphatidate phosphatase LPIN: 111442427, 111444402, 111454451, 111462636, 111463371.
(4) 1,2-Diacyl-sn-glycerol <=> Triacylglycerol. Triacylglycerol + CoA <=> 1,2-Diacyl-sn-glycerol + Acyl-CoA (R02251, EC 2.3.1.20). Catalysed by diacylglycerol O-acyltransferase 1: 111450373; diacylglycerol O-acyltransferase 2, plant: 111431182; diacylglycerol O-acyltransferase 3, plant: 111452646, 111457454; diacylglycerol/phytol O-acyltransferase: 111435329, 111442314, 111444001, 111450766.

Lipoic acid biosynthesis, plants and bacteria, octanoyl-ACP => dihydrolipoyl-E2/H (module M00881, complete in this genome)
(1) Octanoyl-[acp] <=> [Lipoyl-carrier protein E2]-N6-octanoyl-L-lysine. Octanoyl-[acp] + Lipoyl-carrier protein E2 <=> [Lipoyl-carrier protein E2]-N6-octanoyl-L-lysine + Acyl-carrier protein (R12427, EC 2.3.1.181). Catalysed by lipoyl(octanoyl) transferase: 111449727.
(2) [Lipoyl-carrier protein E2]-N6-octanoyl-L-lysine <=> Enzyme N6-(dihydrolipoyl)lysine. [Lipoyl-carrier protein E2]-N6-octanoyl-L-lysine + [Fe-S] cluster scaffold protein carrying a [4Fe-4S]2+ cluster + 2 S-Adenosyl-L-methionine + 2 Reduced [2Fe-2S] ferredoxin + 8 H+ <=> Enzyme N6-(dihydrolipoyl)lysine + [Fe-S] cluster scaffold protein + 2 Hydrogen sulfide + 4 Fe2+ + 2 L-Methionine + 2 5'-Deoxyadenosine + 2 Oxidized [2Fe-2S] ferredoxin (R12423, EC 2.8.1.8). Catalysed by lipoyl synthase: 111449476.
(3) From the substrate of step 1: Octanoyl-[acp] <=> [Glycine cleavage system H]-N6-octanoyl-L-lysine. Octanoyl-[acp] + Glycine cleavage system H <=> [Glycine cleavage system H]-N6-octanoyl-L-lysine + Acyl-carrier protein (R12428, EC 2.3.1.181). Catalysed by lipoyl(octanoyl) transferase: 111449727; lipoyl(octanoyl) transferase 2: 111461425.
(4) [Glycine cleavage system H]-N6-octanoyl-L-lysine <=> Dihydrolipoylprotein. [Glycine cleavage system H]-N6-octanoyl-L-lysine + [Fe-S] cluster scaffold protein carrying a [4Fe-4S]2+ cluster + 2 S-Adenosyl-L-methionine + 2 Reduced [2Fe-2S] ferredoxin + 8 H+ <=> Dihydrolipoylprotein + [Fe-S] cluster scaffold protein + 2 Hydrogen sulfide + 4 Fe2+ + 2 L-Methionine + 2 5'-Deoxyadenosine + 2 Oxidized [2Fe-2S] ferredoxin (R12424, EC 2.8.1.8). Catalysed by lipoyl synthase: 111449476.

UDP-GlcNAc biosynthesis, eukaryotes, Fru-6P => UDP-GlcNAc (module M00892, complete in this genome)
(1) D-Fructose 6-phosphate <=> D-Glucosamine 6-phosphate. L-Glutamine + D-Fructose 6-phosphate <=> L-Glutamate + D-Glucosamine 6-phosphate (R00768, EC 2.6.1.16). Catalysed by glutamine---fructose-6-phosphate transaminase (isomerizing): 111450494.
(2) D-Glucosamine 6-phosphate <=> N-Acetyl-D-glucosamine 6-phosphate. Acetyl-CoA + D-Glucosamine 6-phosphate <=> CoA + N-Acetyl-D-glucosamine 6-phosphate (R02058, EC 2.3.1.4). Catalysed by glucosamine-phosphate N-acetyltransferase: 111441665.
(3) N-Acetyl-D-glucosamine 6-phosphate <=> N-Acetyl-alpha-D-glucosamine 1-phosphate (R08193, EC 5.4.2.3). Catalysed by phosphoacetylglucosamine mutase: 111435567, 111461980.
(4) N-Acetyl-alpha-D-glucosamine 1-phosphate <=> UDP-N-acetyl-alpha-D-glucosamine. UTP + N-Acetyl-alpha-D-glucosamine 1-phosphate <=> Diphosphate + UDP-N-acetyl-alpha-D-glucosamine (R00416, EC 2.7.7.23). Catalysed by UDP-N-acetylglucosamine/UDP-N-acetylgalactosamine diphosphorylase: 111433182, 111433640.

Phenylalanine biosynthesis, chorismate => arogenate => phenylalanine (module M00910, complete in this genome)
(1) Chorismate <=> Prephenate (R01715, EC 5.4.99.5). Catalysed by chorismate mutase: 111441208, 111443377, 111445034, 111445941, 111459158, 111459168.
(2) Prephenate <=> L-Arogenate. Oxaloacetate + L-Arogenate <=> L-Aspartate + Prephenate (R01731, EC 2.6.1.78). Catalysed by bifunctional aspartate aminotransferase and glutamate/aspartate-prephenate aminotransferase: 111447760. Alternatively: L-Arogenate + 2-Oxoglutarate <=> Prephenate + L-Glutamate (R07276, EC 2.6.1.79). Catalysed by bifunctional aspartate aminotransferase and glutamate/aspartate-prephenate aminotransferase: 111447760.
(3) L-Arogenate <=> L-Phenylalanine. L-Arogenate <=> L-Phenylalanine + H2O + CO2 (R00691, EC 4.2.1.51, 4.2.1.91). Catalysed by arogenate/prephenate dehydratase: 111433903, 111436532, 111443909, 111444385, 111449100, 111451706, 111459678.

Proline metabolism (module M00972, complete in this genome)
(1) L-Ornithine <=> L-Glutamate 5-semialdehyde. L-Ornithine + 2-Oxoglutarate <=> L-Glutamate 5-semialdehyde + L-Glutamate (R00667, EC 2.6.1.13). Catalysed by ornithine--oxo-acid transaminase: 111434143, 111457213.
(2) L-Glutamate 5-semialdehyde <=> (S)-1-Pyrroline-5-carboxylate. L-Glutamate 5-semialdehyde <=> (S)-1-Pyrroline-5-carboxylate + H2O (R03314). Non-enzymatic.
(3) (S)-1-Pyrroline-5-carboxylate <=> L-Proline. L-Proline + NAD+ <=> (S)-1-Pyrroline-5-carboxylate + NADH + H+ (R01248, EC 1.5.1.2). Catalysed by pyrroline-5-carboxylate reductase: 111432490, 111439386. Alternatively: L-Proline + NADP+ <=> (S)-1-Pyrroline-5-carboxylate + NADPH + H+ (R01251, EC 1.5.1.2). Catalysed by pyrroline-5-carboxylate reductase: 111432490, 111439386.
(4) L-Proline <=> (S)-1-Pyrroline-5-carboxylate. L-Proline + Quinone <=> (S)-1-Pyrroline-5-carboxylate + Hydroquinone (R01253, EC 1.5.5.2). Catalysed by proline dehydrogenase: 111431296, 111445322.

Thiamine salvage pathway, HMP/HET => TMP (module M00899, complete in this genome)
(1) 5-(2-Hydroxyethyl)-4-methylthiazole <=> 4-Methyl-5-(2-phosphooxyethyl)thiazole. ATP + 5-(2-Hydroxyethyl)-4-methylthiazole <=> ADP + 4-Methyl-5-(2-phosphooxyethyl)thiazole (R04448, EC 2.7.1.50). Catalysed by hydroxyethylthiazole kinase: 111451002.
